One subsystem of Path2Models BMID000000141480, a genome-scale metabolic model of Bordetella pertussis (strain CS): 21 reactions and 36 genes.
The model assigns no subsystems; reactions are grouped by the KEGG pathway of their KEGG reaction, so a group may be only a fragment of its pathway. Arrows are two-way because the pipeline did not curate directions.

1. succinyl-CoA:acetoacetate CoA-transferase, EC 2.8.3.5
   acetoacetate + succinyl-CoA(5-) <=> acetoacetyl-CoA(4-) + succinate(2-)  (intracellular)
   Genes: BPTD_2357

2. Acetyl-CoA:acetyl-CoA C-acetyltransferase, EC 2.3.1.16, 2.3.1.9
   CoA + acetoacetyl-CoA(4-) <=> 2 acetyl-CoA(4-)  (intracellular)
   Genes: BPTD_0327 or BPTD_0437 or BPTD_0486 or BPTD_0675 or BPTD_2027 or BPTD_2066

3. (S)-3-hydroxy-3-methylglutaryl-CoA acetoacetate-lyase (acetyl-CoA-forming), EC 4.1.3.4
   acetoacetate + acetyl-CoA(4-) <=> (3S)-3-hydroxy-3-methylglutaryl-CoA(5-)  (intracellular)
   Genes: BPTD_0565 or BPTD_3640

4. (S)-3-Hydroxy-3-methylglutaryl-CoA hydro-lyase (trans-3-methylglutaconyl-CoA-forming), EC 4.2.1.18
   H2O + 3-methylglutaconyl-CoA <=> (3S)-3-hydroxy-3-methylglutaryl-CoA(5-)  (intracellular)
   Genes: BPTD_1680

5. 3-Methylcrotonoyl-CoA:carbon-dioxide ligase (ADP-forming), EC 6.4.1.4
   H(+) + ADP + phosphate + 3-methylglutaconyl-CoA <=> ATP + 3-methylbut-2-enoyl-CoA + bicarbonate  (intracellular)
   Genes: BPTD_0484 or BPTD_0485

6. 3-Hydroxyisopentyl-CoA hydro-lyase, EC 4.2.1.17
   H2O + 3-methylbut-2-enoyl-CoA <=> 3-hydroxyisovaleryl-CoA  (intracellular)
   Genes: BPTD_0028 or BPTD_0143 or BPTD_3159 or BPTD_3236 or BPTD_3261

7. (2S,3S)-3-Hydroxy-2-methylbutanoyl-CoA hydro-liase, EC 4.2.1.17
   H2O + 2-methylbut-2-enoyl-CoA <=> (2S,3S)-3-hydroxy-2-methylbutanoyl-CoA(4-)  (intracellular)
   Genes: BPTD_0028 or BPTD_0143 or BPTD_3159 or BPTD_3236 or BPTD_3261

8. (S)-3-Hydroxyisobutyryl-CoA hydro-lyase, EC 4.2.1.17
   H2O + methacrylyl-CoA <=> (S)-3-hydroxyisobutyryl-CoA  (intracellular)
   Genes: BPTD_0028 or BPTD_0143 or BPTD_3159 or BPTD_3236 or BPTD_3261

9. L-Alanine:3-oxopropanoate aminotransferase, EC 2.6.1.18
   L-alanine zwitterion + (S)-methylmalonate semialdehyde <=> (S)-3-aminoisobutyric acid zwitterion + pyruvate  (intracellular)
   Genes: BPTD_3119

10. L-Isoleucine:oxygen oxidoreductase (deaminating), EC 1.4.3.2
   H2O + L-isoleucine zwitterion + dioxygen <=> NH4(+) + hydrogen peroxide + (S)-3-methyl-2-oxovalerate  (intracellular)
   Genes: BPTD_3351 or BPTD_3518

11. L-Isoleucine:2-oxoglutarate aminotransferase, EC 2.6.1.42, 2.6.1.67
   2-oxoglutarate + L-isoleucine zwitterion <=> (S)-3-methyl-2-oxovalerate + L-glutamate  (intracellular)
   Genes: BPTD_3351 or BPTD_3518

12. R07603, EC 1.2.4.4
   2 H(+) + (S)-3-methyl-2-oxovalerate + Thiamine diphosphate <=> CO(2) + 2-Methyl-1-hydroxybutyl-TPP  (intracellular)
   Genes: BPTD_0625 or BPTD_0990 or BPTD_1119 or BPTD_1707

13. R07604, EC 1.2.4.4
   H(+) + [Dihydrolipoyllysine-residue (2-methylpropanoyl)transferase] S-(2-methylbutanoyl)dihydrolipoyllysine + Thiamine diphosphate <=> 2-Methyl-1-hydroxybutyl-TPP + Enzyme N6-(lipoyl)lysine  (intracellular)
   Genes: BPTD_0625 or BPTD_0990 or BPTD_1119 or BPTD_1707

14. enzyme N6-(dihydrolipoyl)lysine:NAD+ oxidoreductase, EC 1.8.1.4
   H(+) + NADH(2-) + Enzyme N6-(lipoyl)lysine <=> dihydrolipoylprotein + NAD(+)  (intracellular)
   Genes: BPTD_0625 or BPTD_0990 or BPTD_1119 or BPTD_1707 or BPTD_1117 or BPTD_1118 or BPTD_0635 or BPTD_0636 or BPTD_0988 or BPTD_0989 or BPTD_1114

15. (S)-2-methylbutanoyl-CoA:enzyme N6-(dihydrolipoyl)lysine S-(2-methylbutanoyl)transferase, EC 2.3.1.168
   dihydrolipoylprotein + 2-methylbutanoyl-CoA <=> CoA + [Dihydrolipoyllysine-residue (2-methylpropanoyl)transferase] S-(2-methylbutanoyl)dihydrolipoyllysine  (intracellular)
   Genes: BPTD_0625 or BPTD_0990 or BPTD_1119 or BPTD_1707

16. (S)-Methylmalonate semialdehyde:NAD+ oxidoreductase, EC 1.2.1.3
   H2O + NAD(+) + (S)-methylmalonate semialdehyde <=> 2 H(+) + NADH(2-) + methylmalonate(2-)  (intracellular)
   Genes: BPTD_0205 or BPTD_0355 or BPTD_0468

17. (S)-Methylmalonate semialdehyde:NAD+ oxidoreductase (CoA-propanoylating), EC 1.2.1.27
   CoA + NAD(+) + (S)-methylmalonate semialdehyde <=> NADH(2-) + CO(2) + propionyl-CoA(4-)  (intracellular)
   Genes: BPTD_1597 or BPTD_2374

18. L-leucine:NAD+ oxidoreductase (deaminating), EC 1.4.1.9
   H(+) + NADH(2-) + NH4(+) + 4-methyl-2-oxopentanoate <=> L-leucine zwitterion + H2O + NAD(+)  (intracellular)
   Genes: BPTD_3351 or BPTD_3518

19. L-Leucine:2-oxoglutarate aminotransferase, EC 2.6.1.42, 2.6.1.6, 2.6.1.67
   4-methyl-2-oxopentanoate + L-glutamate <=> L-leucine zwitterion + 2-oxoglutarate  (intracellular)
   Genes: BPTD_3351 or BPTD_3518

20. L-Valine:2-oxoglutarate aminotransferase, EC 2.6.1.42, 2.6.1.6
   3-methyl-2-oxobutanoate + L-glutamate <=> L-valine zwitterion + 2-oxoglutarate  (intracellular)
   Genes: BPTD_3351 or BPTD_3518

21. L-Valine:NAD+ oxidoreductase(deaminating), EC 1.4.1.23, 1.4.1.9
   H(+) + NADH(2-) + NH4(+) + 3-methyl-2-oxobutanoate <=> L-valine zwitterion + H2O + NAD(+)  (intracellular)
   Genes: BPTD_3351 or BPTD_3518

Genes: BPTD_0625, BPTD_0990, BPTD_1119, BPTD_1707, BPTD_1117, BPTD_1118, BPTD_0635, BPTD_0636, BPTD_0988, BPTD_0989, BPTD_1114, BPTD_0327, BPTD_0437, BPTD_0486, BPTD_0675, BPTD_2027, BPTD_2066, BPTD_0565, BPTD_3640, BPTD_2357, BPTD_1680, BPTD_0484, BPTD_0485, BPTD_0028, BPTD_0143, BPTD_3159, BPTD_3236, BPTD_3261, BPTD_3351, BPTD_3518, BPTD_0205, BPTD_0355, BPTD_0468, BPTD_1597, BPTD_2374, BPTD_3119

Subsystem: Valine, leucine and isoleucine degradation